Fatty acid degradation - Lacticaseibacillus rhamnosus LOCK900
KEGG pathway lro00071
Organism: Lacticaseibacillus rhamnosus LOCK900 (Prokaryotes > Bacteria > Bacilli > Lacticaseibacillus)
Derived from the reference map by orthology, which does not show that the pathway is active here.
Class: Metabolism > Lipid metabolism

Reactions
  3-Oxohexanoyl-CoA <=> Butanoyl-CoA + Acetyl-CoA. Acetyl-CoA + Butanoyl-CoA <=> CoA + 3-Oxohexanoyl-CoA (R01177, EC 2.3.1.9). Catalysed by acetyl-CoA C-acetyltransferase: LOCK900_1781.
  Acetoacetyl-CoA <=> Acetyl-CoA. 2 Acetyl-CoA <=> CoA + Acetoacetyl-CoA (R00238, EC 2.3.1.9). Catalysed by acetyl-CoA C-acetyltransferase: LOCK900_1781.
  Primary alcohol <=> Aldehyde. Primary alcohol + NAD+ <=> Aldehyde + NADH + H+ (R00623, EC 1.1.1.1). Catalysed by acetaldehyde dehydrogenase / alcohol dehydrogenase: LOCK900_0701.
